glycolysis I (from glucose 6-phosphate) in Edwardsiella tarda
Subsystem of Generated by homology with MetaCyc database (JunGeng/Microbiota-D3), a genome-scale metabolic model of Edwardsiella tarda. It holds 11 reactions and 15 genes.

1. 2,3-bisphosphoglycerate-dependent phosphoglycerate mutase (RXN-15513), EC 5.4.2.11
   2-phospho-D-glycerate <=> 3-phospho-D-glycerate  (system)
   Genes: gpmA

2. 2,3-bisphosphoglycerate-independent phosphoglycerate mutase;2,3-bisphosphoglycerate-dependent phosphoglycerate mutase;cofactor-independent phosphoglycerate mutase (3PGAREARR-RXN), EC 5.4.2.12
   2-phospho-D-glycerate <=> 3-phospho-D-glycerate  (system)
   Genes: WP_005291008.1

3. phosphoglycerate kinase;3-phosphoglycerate kinase (PHOSGLYPHOS-RXN), EC 2.7.2.3
   ATP + 3-phospho-D-glycerate <=> ADP + 3-phospho-D-glyceroyl-phosphate  (system)
   Genes: pgk

4. glyceraldehyde-3-phosphate dehydrogenase;NAD-dependent glyceraldehyde-3-phosphate dehydrogenase;NAD+-dependent glyceraldehyde-3-phosphate dehydrogenase;glyceraldehyde 3-phosphate dehydrogenase (GAPOXNPHOSPHN-RXN), EC 1.2.1.12
   D-glyceraldehyde 3-phosphate + NAD+ + phosphate <=> 3-phospho-D-glyceroyl-phosphate + NADH + H+  (system)
   Genes: gapA

5. enolase;phosphoglycerate enolase;phosphopyruvate hydratase (2PGADEHYDRAT-RXN), EC 4.2.1.11
   2-phospho-D-glycerate <=> phosphoenolpyruvate + H2O  (system)
   Genes: eno

6. pyruvate kinase (PEPDEPHOS-RXN), EC 2.7.1.40
   ADP + phosphoenolpyruvate + H+ => ATP + pyruvate  (system)
   Genes: pyk or pykF

7. phosphohexose isomerase;phosphoglucose isomerase;glucose-6-phosphate isomerase;Glucose-6-phosphate isomerase;glucose 6-phosphate isomerase (PGLUCISOM-RXN), EC 5.3.1.9
   D-glucose-6-phosphate <=> beta-D-fructofuranose 6-phosphate  (system)
   Genes: pgi

8. 6-phosphofructokinase;6-phosphofructose kinase (6PFRUCTPHOS-RXN), EC 2.7.1.11
   ATP + beta-D-fructofuranose 6-phosphate => ADP + beta-D-fructose 1,6-bisphosphate + H+  (system)
   Genes: pfkA

9. fructose-1,6-bisphosphatase;fructose 1,6-bisphosphatase;fructose-1,6-biphosphate phosphatase (F16BDEPHOS-RXN), EC 3.1.3.11
   beta-D-fructose 1,6-bisphosphate + H2O => beta-D-fructofuranose 6-phosphate + phosphate  (system)
   Genes: fbp or WP_005281979.1 or K8O98_RS14005 or glpX

10. fructose-bisphosphate aldolase;fructose-1,6-bisphosphate aldolase;D-fructose-1,6-bisphosphate D-glyceraldehyde-3-phosphate-lyase (glycerone-phosphate-forming);fructose bisphosphate aldolase;D-fructose 1,6-bisphosphate aldolase (F16ALDOLASE-RXN), EC 4.1.2.13
   beta-D-fructose 1,6-bisphosphate <=> glycerone phosphate + D-glyceraldehyde 3-phosphate  (system)
   Genes: fbaA

11. triose phosphate isomerase;D-glyceraldehyde-3-phosphate aldose-ketose-isomerase;triosephosphate isomerase;triose-phosphate isomerase (TRIOSEPISOMERIZATION-RXN), EC 5.3.1.1
   D-glyceraldehyde 3-phosphate <=> glycerone phosphate  (system)
   Genes: tpiA